Tepidimicrobiaceae_MAG_07_testmultiplegenomes (TheMEMOLab/SalmonMicrobialGenomeAtlas_SMGA): Glycerophospholipid metabolism
Organism: an organism or community that the file does not name
60 reactions and 15 genes.

reaction | equation | compartment | EC | gene rule | PMID
13PPDHr: 1,3-propanediol dehydrogenase, reversible | 3-Hydroxypropanal + H+ + NADH <=> Propane-1,3-diol + NAD+ | cytosol | - | Tepidimicrobiaceae_MAG_07__testmultiplegenomes.RAST.CDS.3842 | -
AGPAT140: 1-tetradecanoyl-sn-glycerol 3-phosphate O-acyltransferase (n-C14:0) | 1-tetradecanoyl-sn-glycerol 3-phosphate + Myristoyl-ACP (n-C14:0ACP) => acyl carrier protein + 1,2-ditetradecanoyl-sn-glycerol 3-phosphate | cytosol | 2.3.1.51 | Tepidimicrobiaceae_MAG_07__testmultiplegenomes.RAST.CDS.3396 | -
PMTCOATA: hexadecanoyl-ACP[acyl-carrier-protein] transferase | CoA + Palmitoyl-ACP (n-C16:0ACP) <=> acyl carrier protein + Palmitoyl-CoA (n-C16:0CoA) | cytosol | - | Tepidimicrobiaceae_MAG_07__testmultiplegenomes.RAST.CDS.4215 or Tepidimicrobiaceae_MAG_07__testmultiplegenomes.RAST.CDS.3320 | -
STCOATA: stearyl-ACP[acyl-carrier-protein] transferase | CoA + Octadecanoyl-ACP (n-C18:0ACP) <=> acyl carrier protein + Stearoyl-CoA (n-C18:0CoA) | cytosol | - | Tepidimicrobiaceae_MAG_07__testmultiplegenomes.RAST.CDS.4215 or Tepidimicrobiaceae_MAG_07__testmultiplegenomes.RAST.CDS.3320 | -
TDCOATA: tetradecanoyl-ACP[acyl-carrier-protein] transferase | CoA + Myristoyl-ACP (n-C14:0ACP) <=> acyl carrier protein + Tetradecanoyl-CoA (n-C14:0CoA) | cytosol | - | Tepidimicrobiaceae_MAG_07__testmultiplegenomes.RAST.CDS.4215 or Tepidimicrobiaceae_MAG_07__testmultiplegenomes.RAST.CDS.3320 | -
DASYN140: CDP-diacylglycerol synthetase (n-C14:0) | CTP + H+ + 1,2-ditetradecanoyl-sn-glycerol 3-phosphate => CDP-1,2-ditetradecanoylglycerol + Diphosphate | cytosol | 2.7.7.41 | Tepidimicrobiaceae_MAG_07__testmultiplegenomes.RAST.CDS.2169 | -
PGSA140: Phosphatidylglycerol synthase (n-C14:0) | CDP-1,2-ditetradecanoylglycerol + Glycerol 3-phosphate => CMP + H+ + Phosphatidylglycerophosphate (ditetradecanoyl, n-C14:0) | cytosol | - | Tepidimicrobiaceae_MAG_07__testmultiplegenomes.RAST.CDS.3369 or Tepidimicrobiaceae_MAG_07__testmultiplegenomes.RAST.CDS.938 | -
AGPAT181: 1-octadec-7-enoyl-sn-glycerol 3-phosphate O-acyltransferase (n-C18:1) | 1-octadec-11-enoyl-sn-glycerol 3-phosphate + cis-octadec-11-enoyl-[acyl-carrier protein] (n-C18:1) => acyl carrier protein + 1,2-dioctadec-11-enoyl-sn-glycerol 3-phosphate | cytosol | 2.3.1.51 | Tepidimicrobiaceae_MAG_07__testmultiplegenomes.RAST.CDS.3396 | -
DASYN181: CDP-diacylglycerol synthetase (n-C18:1) | CTP + H+ + 1,2-dioctadec-11-enoyl-sn-glycerol 3-phosphate => CDP-1,2-dioctadec-11-enoylglycerol + Diphosphate | cytosol | 2.7.7.41 | Tepidimicrobiaceae_MAG_07__testmultiplegenomes.RAST.CDS.2169 | -
PGSA181: Phosphatidylglycerol synthase (n-C18:1) | CDP-1,2-dioctadec-11-enoylglycerol + Glycerol 3-phosphate => CMP + H+ + Phosphatidylglycerophosphate (dioctadec-11-enoyl, n-C18:1) | cytosol | 2.7.8.5 | Tepidimicrobiaceae_MAG_07__testmultiplegenomes.RAST.CDS.938 or Tepidimicrobiaceae_MAG_07__testmultiplegenomes.RAST.CDS.3369 | -
DAGK120: diacylglycerol kinase (n-C12:0) | 1,2-Diacyl-sn-glycerol (didodecanoyl, n-C12:0) + ATP => ADP + H+ + 1,2-didodecanoyl-sn-glycerol 3-phosphate | cytosol | - | Tepidimicrobiaceae_MAG_07__testmultiplegenomes.RAST.CDS.2644 | -
DASYN120: CDP-diacylglycerol synthetase (n-C12:0) | CTP + H+ + 1,2-didodecanoyl-sn-glycerol 3-phosphate => CDP-1,2-didodecanoylglycerol + Diphosphate | cytosol | 2.7.7.41 | Tepidimicrobiaceae_MAG_07__testmultiplegenomes.RAST.CDS.2169 | -
PGSA120: Phosphatidylglycerol synthase (n-C12:0) | CDP-1,2-didodecanoylglycerol + Glycerol 3-phosphate => CMP + H+ + Phosphatidylglycerophosphate (didodecanoyl, n-C12:0) | cytosol | 2.7.8.5 | Tepidimicrobiaceae_MAG_07__testmultiplegenomes.RAST.CDS.3369 or Tepidimicrobiaceae_MAG_07__testmultiplegenomes.RAST.CDS.938 | -
DAGK140: diacylglycerol kinase (n-C14:0) | 1,2-Diacyl-sn-glycerol (ditetradecanoyl, n-C14:0) + ATP => ADP + H+ + 1,2-ditetradecanoyl-sn-glycerol 3-phosphate | cytosol | - | Tepidimicrobiaceae_MAG_07__testmultiplegenomes.RAST.CDS.2644 | -
DAGK141: diacylglycerol kinase (n-C14:1) | 1,2-Diacyl-sn-glycerol (ditetradec-7-enoyl, n-C14:1) + ATP => ADP + H+ + 1,2-ditetradec-7-enoyl-sn-glycerol 3-phosphate | cytosol | - | Tepidimicrobiaceae_MAG_07__testmultiplegenomes.RAST.CDS.2644 | -
DASYN141: CDP-diacylglycerol synthetase (n-C14:1) | CTP + H+ + 1,2-ditetradec-7-enoyl-sn-glycerol 3-phosphate => CDP-1,2-ditetradec-7-enoylglycerol + Diphosphate | cytosol | 2.7.7.41 | Tepidimicrobiaceae_MAG_07__testmultiplegenomes.RAST.CDS.2169 | -
PGSA141: Phosphatidylglycerol synthase (n-C14:1) | CDP-1,2-ditetradec-7-enoylglycerol + Glycerol 3-phosphate => CMP + H+ + Phosphatidylglycerophosphate (ditetradec-7-enoyl, n-C14:1) | cytosol | - | Tepidimicrobiaceae_MAG_07__testmultiplegenomes.RAST.CDS.3369 or Tepidimicrobiaceae_MAG_07__testmultiplegenomes.RAST.CDS.938 | -
DAGK160: diacylglycerol kinase (n-C16:0) | 1,2-Diacyl-sn-glycerol (dihexadecanoyl, n-C16:0) + ATP => ADP + H+ + 1,2-dihexadecanoyl-sn-glycerol 3-phosphate | cytosol | 2.7.1.107 | Tepidimicrobiaceae_MAG_07__testmultiplegenomes.RAST.CDS.2644 | -
DASYN160: CDP-diacylglycerol synthetase (n-C16:0) | CTP + H+ + 1,2-dihexadecanoyl-sn-glycerol 3-phosphate => CDP-1,2-dihexadecanoylglycerol + Diphosphate | cytosol | 2.7.7.41 | Tepidimicrobiaceae_MAG_07__testmultiplegenomes.RAST.CDS.2169 | -
PGSA160: Phosphatidylglycerol synthase (n-C16:0) | CDP-1,2-dihexadecanoylglycerol + Glycerol 3-phosphate => CMP + H+ + Phosphatidylglycerophosphate (dihexadecanoyl, n-C16:0) | cytosol | 2.7.8.5 | Tepidimicrobiaceae_MAG_07__testmultiplegenomes.RAST.CDS.3369 or Tepidimicrobiaceae_MAG_07__testmultiplegenomes.RAST.CDS.938 | -
DAGK161: diacylglycerol kinase (n-C16:1) | 1,2-Diacyl-sn-glycerol (dihexadec-9-enoyl, n-C16:1) + ATP => ADP + H+ + 1,2-dihexadec-9-enoyl-sn-glycerol 3-phosphate | cytosol | - | Tepidimicrobiaceae_MAG_07__testmultiplegenomes.RAST.CDS.2644 | -
DASYN161: CDP-diacylglycerol synthetase (n-C16:1) | CTP + H+ + 1,2-dihexadec-9-enoyl-sn-glycerol 3-phosphate => CDP-1,2-dihexadec-9-enoylglycerol + Diphosphate | cytosol | 2.7.7.41 | Tepidimicrobiaceae_MAG_07__testmultiplegenomes.RAST.CDS.2169 | -
PGSA161: Phosphatidylglycerol synthase (n-C16:1) | CDP-1,2-dihexadec-9-enoylglycerol + Glycerol 3-phosphate => CMP + H+ + Phosphatidylglycerophosphate (dihexadec-9-enoyl, n-C16:1) | cytosol | 2.7.8.5 | Tepidimicrobiaceae_MAG_07__testmultiplegenomes.RAST.CDS.3369 or Tepidimicrobiaceae_MAG_07__testmultiplegenomes.RAST.CDS.938 | -
DAGK180: diacylglycerol kinase (n-C18:0) | 1,2-Diacyl-sn-glycerol (dioctadecanoyl, n-C18:0) + ATP => ADP + H+ + 1,2-dioctadecanoyl-sn-glycerol 3-phosphate | cytosol | - | Tepidimicrobiaceae_MAG_07__testmultiplegenomes.RAST.CDS.2644 | -
DASYN180: CDP-diacylglycerol synthetase (n-C18:0) | CTP + H+ + 1,2-dioctadecanoyl-sn-glycerol 3-phosphate => CDP-1,2-dioctadecanoylglycerol + Diphosphate | cytosol | 2.7.7.41 | Tepidimicrobiaceae_MAG_07__testmultiplegenomes.RAST.CDS.2169 | -
PGSA180: Phosphatidylglycerol synthase (n-C18:0) | CDP-1,2-dioctadecanoylglycerol + Glycerol 3-phosphate => CMP + H+ + Phosphatidylglycerophosphate (dioctadecanoyl, n-C18:0) | cytosol | 2.7.8.5 | Tepidimicrobiaceae_MAG_07__testmultiplegenomes.RAST.CDS.3369 or Tepidimicrobiaceae_MAG_07__testmultiplegenomes.RAST.CDS.938 | -
PGPP180: phosphatidylglycerol phosphate phosphatase (n-C18:0) | H2O + Phosphatidylglycerophosphate (dioctadecanoyl, n-C18:0) => Phosphatidylglycerol (dioctadecanoyl, n-C18:0) + phosphate | cytosol | 3.1.3.27 | - | -
CLPNS180: stearoyl-cardiolipin synthase | 2 Phosphatidylglycerol (dioctadecanoyl, n-C18:0) <=> cardiolipin (tetraoctadecanoyl, n-C18:0) + Glycerol | cytosol | - | - | -
GLYCDx: Glycerol dehydrogenase | Glycerol + NAD+ => glycerone + H+ + NADH | cytosol | 1.1.1.6 | Tepidimicrobiaceae_MAG_07__testmultiplegenomes.RAST.CDS.2979 | -
PSSA180: Phosphatidylserine syntase (n-C18:0) | CDP-1,2-dioctadecanoylglycerol + L-serine => CMP + H+ + phosphatidylserine (dioctadecanoyl, n-C18:0) | cytosol | 2.7.8.8 | - | -
PSD180: Phosphatidylserine decarboxylase (n-C18:0) | H+ + phosphatidylserine (dioctadecanoyl, n-C18:0) => CO2 + phosphatidylethanolamine (dioctadecanoyl, n-C18:0) | cytosol | 4.1.1.65 | - | -
DAGK181: diacylglycerol kinase (n-C18:1) | 1,2-Diacyl-sn-glycerol (dioctadec-11-enoyl, n-C18:1) + ATP => ADP + H+ + 1,2-dioctadec-11-enoyl-sn-glycerol 3-phosphate | cytosol | - | Tepidimicrobiaceae_MAG_07__testmultiplegenomes.RAST.CDS.2644 | -
GPDDA1: Glycerophosphodiester Phosphodiesterase (Glycerophosphocholine) | sn-Glycero-3-phosphocholine + H2O => Choline + Glycerol 3-phosphate + H+ | cytosol | 3.1.4.2, 3.1.4.46 | Tepidimicrobiaceae_MAG_07__testmultiplegenomes.RAST.CDS.1705 or Tepidimicrobiaceae_MAG_07__testmultiplegenomes.RAST.CDS.4207 | -
G3PAT120: glycerol-3-phosphate acyltransferase (C12:0) | Dodecanoyl-ACP (n-C12:0ACP) + Glycerol 3-phosphate => 1-acyl-sn-glycerol 3-phosphate(2-) + acyl carrier protein | cytosol | 2.3.1.15 | Tepidimicrobiaceae_MAG_07__testmultiplegenomes.RAST.CDS.1915 or Tepidimicrobiaceae_MAG_07__testmultiplegenomes.RAST.CDS.3318 | -
G3PAT141: glycerol-3-phosphate acyltransferase (C14:1) | Glycerol 3-phosphate + cis-tetradec-7-enoyl-[acyl-carrier protein] (n-C14:1) => 1-tetradec-7-enoyl-sn-glycerol 3-phosphate + acyl carrier protein | cytosol | 2.3.1.15 | Tepidimicrobiaceae_MAG_07__testmultiplegenomes.RAST.CDS.3318 or Tepidimicrobiaceae_MAG_07__testmultiplegenomes.RAST.CDS.1915 | -
G3PAT160: glycerol-3-phosphate acyltransferase (C16:0) | Glycerol 3-phosphate + Palmitoyl-ACP (n-C16:0ACP) => 1-hexadecanoyl-sn-glycerol 3-phosphate + acyl carrier protein | cytosol | 2.3.1.15 | Tepidimicrobiaceae_MAG_07__testmultiplegenomes.RAST.CDS.3318 or Tepidimicrobiaceae_MAG_07__testmultiplegenomes.RAST.CDS.1915 | -
G3PD1: Glycerol-3-Phosphate Dehydrogenase (NAD) | Glycerol 3-phosphate + NAD+ <=> Dihydroxyacetone phosphate + H+ + NADH | cytosol | 1.1.1.8, 1.1.1.94 | Tepidimicrobiaceae_MAG_07__testmultiplegenomes.RAST.CDS.2881 | -
G3PD2: glycerol-3-phosphate dehydrogenase (NADP) | Glycerol 3-phosphate + NADP+ => Dihydroxyacetone phosphate + H+ + NADPH | cytosol | 1.1.1.94 | Tepidimicrobiaceae_MAG_07__testmultiplegenomes.RAST.CDS.2881 | -
PGSAAI15: anteisopentadecanoyl-CDPdiacylglycerolsn-glycerol-3-phosphate 3-phosphatidyltransferase | CDP-1,2-dianteisopentadecanoylglycerol (12-methyl-tetradecanoyl, anteiso-C15) + Glycerol 3-phosphate => CMP + H+ + Phosphatidylglycerophosphate (12-methyl-tetradecanoyl, anteiso-C15) | cytosol | - | Tepidimicrobiaceae_MAG_07__testmultiplegenomes.RAST.CDS.938 or Tepidimicrobiaceae_MAG_07__testmultiplegenomes.RAST.CDS.3369 | -
PGSAAI17: anteisoheptadecanoyl-CDPdiacylglycerolsn-glycerol-3-phosphate 3-phosphatidyltransferase | CDP-1,2-dianteisoheptadecanoylglycerol (14-methyl-hexadecanoyl, anteiso-C17) + Glycerol 3-phosphate => CMP + H+ + Phosphatidylglycerophosphate (14-methyl-hexadecanoyl, anteiso-C17) | cytosol | - | Tepidimicrobiaceae_MAG_07__testmultiplegenomes.RAST.CDS.938 or Tepidimicrobiaceae_MAG_07__testmultiplegenomes.RAST.CDS.3369 | -
PGSAI14: isotetradecanoyl-CDPdiacylglycerolsn-glycerol-3-phosphate 3-phosphatidyltransferase | CDP-1,2-diisotetradecanoylglycerol (12-methyl-tridecanoyl, iso-C14) + Glycerol 3-phosphate => CMP + H+ + Phosphatidylglycerophosphate (12-methyltridecanoyl, iso-C14) | cytosol | - | Tepidimicrobiaceae_MAG_07__testmultiplegenomes.RAST.CDS.3369 or Tepidimicrobiaceae_MAG_07__testmultiplegenomes.RAST.CDS.938 | -
PGSAI15: isopentadecanoyl-CDPdiacylglycerolsn-glycerol-3-phosphate 3-phosphatidyltransferase | CDP-1,2-diisopentadecanoylglycerol (13-methyl-tetradecanoyl, iso-C15) + Glycerol 3-phosphate => CMP + H+ + Phosphatidylglycerophosphate (13-methyltetradecanoyl, iso-C15) | cytosol | - | Tepidimicrobiaceae_MAG_07__testmultiplegenomes.RAST.CDS.3369 or Tepidimicrobiaceae_MAG_07__testmultiplegenomes.RAST.CDS.938 | -
PGSAI16: isohexadecanoyl-CDPdiacylglycerolsn-glycerol-3-phosphate 3-phosphatidyltransferase | CDP-1,2-diisohexadecanoylglycerol (14-methyl-pentadecanoyl, iso-C16) + Glycerol 3-phosphate => CMP + H+ + Phosphatidylglycerophosphate (14-methylpentadecanoyl, iso-C16) | cytosol | - | Tepidimicrobiaceae_MAG_07__testmultiplegenomes.RAST.CDS.938 or Tepidimicrobiaceae_MAG_07__testmultiplegenomes.RAST.CDS.3369 | -
PGSAI17: isoheptadecanoyl-CDPdiacylglycerolsn-glycerol-3-phosphate 3-phosphatidyltransferase | CDP-1,2-diisoheptadecanoylglycerol (15-methyl-hexadecanoyl, iso-C17) + Glycerol 3-phosphate => CMP + H+ + Phosphatidylglycerophosphate (15-methyl-hexadecanoyl, iso-C17) | cytosol | - | Tepidimicrobiaceae_MAG_07__testmultiplegenomes.RAST.CDS.938 or Tepidimicrobiaceae_MAG_07__testmultiplegenomes.RAST.CDS.3369 | -
GPDDA2: Glycerophosphodiester phosphodiesterase (Glycerophosphoethanolamine) | sn-Glycero-3-phosphoethanolamine + H2O => Ethanolamine + Glycerol 3-phosphate + H+ | cytosol | 3.1.4.2, 3.1.4.46 | Tepidimicrobiaceae_MAG_07__testmultiplegenomes.RAST.CDS.4207 or Tepidimicrobiaceae_MAG_07__testmultiplegenomes.RAST.CDS.1705 | -
GPDDA3: Glycerophosphodiester phosphodiesterase (Glycerophosphoserine) | Glycerophosphoserine + H2O => Glycerol 3-phosphate + H+ + L-serine | cytosol | 3.1.4.46 | Tepidimicrobiaceae_MAG_07__testmultiplegenomes.RAST.CDS.1705 or Tepidimicrobiaceae_MAG_07__testmultiplegenomes.RAST.CDS.4207 | -
GPDDA4: Glycerophosphodiester phosphodiesterase (Glycerophosphoglycerol) | Glycerophosphoglycerol + H2O => Glycerol 3-phosphate + Glycerol + H+ | cytosol | 3.1.4.46 | Tepidimicrobiaceae_MAG_07__testmultiplegenomes.RAST.CDS.1705 or Tepidimicrobiaceae_MAG_07__testmultiplegenomes.RAST.CDS.4207 | -
IAHDGK: anteisoheptadecanoyl-Diacylglycerol kinase | 1,2-Dianteisoheptadecanoyl-sn-glycerol + ATP => ADP + H+ + 1,2-dianteisoheptadecanoyl-sn-glycerol 3-phosphate (14-methyl-hexadecanoyl, anteiso-C17) | cytosol | - | Tepidimicrobiaceae_MAG_07__testmultiplegenomes.RAST.CDS.2644 | -
DASYNAI17: anteisoheptadecanoyl-phosphatidate cytidylyltransferase | CTP + H+ + 1,2-dianteisoheptadecanoyl-sn-glycerol 3-phosphate (14-methyl-hexadecanoyl, anteiso-C17) => CDP-1,2-dianteisoheptadecanoylglycerol (14-methyl-hexadecanoyl, anteiso-C17) + Diphosphate | cytosol | - | Tepidimicrobiaceae_MAG_07__testmultiplegenomes.RAST.CDS.2169 | -
IAPDGK: anteisopentadecanoyl-Diacylglycerol kinase | 1,2-Dianteisopentadecanoyl-sn-glycerol + ATP => ADP + H+ + 1,2-dianteisopentadecanoyl-sn-glycerol 3-phosphate (12-methyl-tetradecanoyl, anteiso-C15) | cytosol | - | Tepidimicrobiaceae_MAG_07__testmultiplegenomes.RAST.CDS.2644 | -
DASYNAI15: anteisopentadecanoyl-phosphatidate cytidylyltransferase | CTP + H+ + 1,2-dianteisopentadecanoyl-sn-glycerol 3-phosphate (12-methyl-tetradecanoyl, anteiso-C15) => CDP-1,2-dianteisopentadecanoylglycerol (12-methyl-tetradecanoyl, anteiso-C15) + Diphosphate | cytosol | - | Tepidimicrobiaceae_MAG_07__testmultiplegenomes.RAST.CDS.2169 | -
IHDGK: isoheptadecanoyl-Diacylglycerol kinase | 1,2-Diisoheptadecanoyl-sn-glycerol + ATP => ADP + H+ + 1,2-diisoheptadecanoyl-sn-glycerol 3-phosphate (15-methyl-hexadecanoyl, iso-C17) | cytosol | - | Tepidimicrobiaceae_MAG_07__testmultiplegenomes.RAST.CDS.2644 | -
DASYNI17: isoheptadecanoyl-phosphatidate cytidylyltransferase | CTP + H+ + 1,2-diisoheptadecanoyl-sn-glycerol 3-phosphate (15-methyl-hexadecanoyl, iso-C17) => CDP-1,2-diisoheptadecanoylglycerol (15-methyl-hexadecanoyl, iso-C17) + Diphosphate | cytosol | - | Tepidimicrobiaceae_MAG_07__testmultiplegenomes.RAST.CDS.2169 | -
IHXDGK: isohexadecanoyl-Diacylglycerol kinase | 1,2-Diisohexadecanoyl-sn-glycerol + ATP => ADP + H+ + 1,2-diisohexadecanoyl-sn-glycerol 3-phosphate (14-methyl-pentadecanoyl, iso-C16) | cytosol | - | Tepidimicrobiaceae_MAG_07__testmultiplegenomes.RAST.CDS.2644 | -
DASYNI16: isohexadecanoyl-phosphatidate cytidylyltransferase | CTP + H+ + 1,2-diisohexadecanoyl-sn-glycerol 3-phosphate (14-methyl-pentadecanoyl, iso-C16) => CDP-1,2-diisohexadecanoylglycerol (14-methyl-pentadecanoyl, iso-C16) + Diphosphate | cytosol | - | Tepidimicrobiaceae_MAG_07__testmultiplegenomes.RAST.CDS.2169 | -
IPDGK: isopentadecanoyl-Diacylglycerol kinase | 1,2-Diisopentadecanoyl-sn-glycerol + ATP => ADP + H+ + 1,2-diisopentadecanoyl-sn-glycerol 3-phosphate (13-methyl-tetradecanoyl, iso-C15) | cytosol | - | Tepidimicrobiaceae_MAG_07__testmultiplegenomes.RAST.CDS.2644 | -
DASYNI15: isopentadecanoyl-phosphatidate cytidylyltransferase | CTP + H+ + 1,2-diisopentadecanoyl-sn-glycerol 3-phosphate (13-methyl-tetradecanoyl, iso-C15) => CDP-1,2-diisopentadecanoylglycerol (13-methyl-tetradecanoyl, iso-C15) + Diphosphate | cytosol | - | Tepidimicrobiaceae_MAG_07__testmultiplegenomes.RAST.CDS.2169 | -
ITDGK: isotetradecanoyl-Diacylglycerol kinase | 1,2-Diisotetradecanoyl-sn-glycerol + ATP => ADP + H+ + 1,2-diisotetradecanoyl-sn-glycerol 3-phosphate (12-methyl-tridecanoyl, iso-C14) | cytosol | - | Tepidimicrobiaceae_MAG_07__testmultiplegenomes.RAST.CDS.2644 | -
DASYNI14: isotetradecanoyl-phosphatidate cytidylyltransferase | CTP + H+ + 1,2-diisotetradecanoyl-sn-glycerol 3-phosphate (12-methyl-tridecanoyl, iso-C14) => CDP-1,2-diisotetradecanoylglycerol (12-methyl-tridecanoyl, iso-C14) + Diphosphate | cytosol | - | Tepidimicrobiaceae_MAG_07__testmultiplegenomes.RAST.CDS.2169 | -
MALACPS: Malonyl-ACP synthase | Acetoacetyl-ACP + CO2 + CoA => Acetyl-CoA + H+ + Malonyl-[acyl-carrier protein] | cytosol | - | Tepidimicrobiaceae_MAG_07__testmultiplegenomes.RAST.CDS.4217 | -